One subsystem of SRR9274705.asm1 (Gibbons-Lab/2021_microbiome_course_data), a genome-scale metabolic model of an organism or community that the file does not name: 29 reactions and 49 genes.
The model file names no subsystems; reactions are grouped by the subsystem or pathway that their identifiers have in BiGG, VMH, KEGG or MetaCyc, so a group may be only a fragment of its pathway.

1. Alcohol dehydrogenase (ethanol, NADP), EC 1.1.1.1, 1.1.1.184, 1.1.1.2, 1.1.1.21, 1.1.1.71
   Ethanol + Nicotinamide adenine dinucleotide phosphate <=> Acetaldehyde + H+ + Nicotinamide adenine dinucleotide phosphate - reduced  (cytosol)
   Genes: k141_107_113 or k141_75_32

2. Enolase, EC 4.2.1.11
   D-Glycerate 2-phosphate <=> H2O + Phosphoenolpyruvate  (cytosol)
   Genes: k141_128_77 or k141_165_32

3. Pyruvate kinase, EC 2.7.1.40
   ADP + H+ + Phosphoenolpyruvate => ATP + Pyruvate  (cytosol)
   Genes: k141_168_39 or k141_171_26

4. L-lactate dehydrogenase, EC 1.1.1.27
   L-Lactate + Nicotinamide adenine dinucleotide <=> H+ + Nicotinamide adenine dinucleotide - reduced + Pyruvate  (cytosol)
   Genes: k141_44_71

5. Pyruvate dehydrogenase, EC 1.2.1.51, 1.2.4.1, 1.8.1.4, 2.3.1.12
   Coenzyme A + Nicotinamide adenine dinucleotide + Pyruvate => Acetyl-CoA + CO2 + Nicotinamide adenine dinucleotide - reduced  (cytosol)
   Genes: k141_51_31 or k141_53_48

6. Pyruvate-ferredoxin oxidoreductase, EC 1.2.7.1, 1.2.7.11
   Coenzyme A + 2 Oxidized ferredoxin + Pyruvate => Acetyl-CoA + CO2 + 2 Reduced ferredoxin + H+  (cytosol)
   Genes: k141_113_11 or (k141_113_11 and k141_85_30 and k141_85_32 and k141_85_33)

7. Glucose-1-phosphatase, EC 3.1.3.10
   D-Glucose 1-phosphate + H2O => D-Glucose + Phosphate  (cytosol)
   Genes: k141_161_11 or k141_97_205

8. Aldose 1-epimerase (glucose)
   D-Glucose (glc__bD_c) <=> D-Glucose (glc__D_c)  (cytosol)
   Genes: k141_44_12 or k141_85_16

9. GalMr_2
   Alpha D-glucose <=> D-Glucose  (cytosol)
   Genes: k141_158_48

10. Hexokinase (D-glucose:ATP), EC 2.7.1.1, 2.7.1.2
   ATP + D-Glucose => ADP + D-Glucose 6-phosphate + H+  (cytosol)
   Genes: k141_103_2 or k141_116_5 or k141_153_52

11. Glucose-6-phosphate isomerase, EC 5.3.1.9
   D-Glucose 6-phosphate <=> D-Fructose 6-phosphate  (cytosol)
   Genes: k141_133_48

12. Fructose 6-phosphate aldolase, EC 4.1.2
   D-Fructose 6-phosphate <=> Dihydroxyacetone + Glyceraldehyde 3-phosphate  (cytosol)
   Genes: k141_123_6

13. Fructose-bisphosphate aldolase, EC 4.1.2.13
   D-Fructose 1,6-bisphosphate <=> Dihydroxyacetone phosphate + Glyceraldehyde 3-phosphate  (cytosol)
   Genes: k141_128_63 or k141_9_16

14. Triose-phosphate isomerase, EC 5.3.1.1
   Dihydroxyacetone phosphate <=> Glyceraldehyde 3-phosphate  (cytosol)
   Genes: k141_26_9 or k141_83_13

15. Glyceraldehyde-3-phosphate dehydrogenase, EC 1.2.1.12, 1.2.1.59
   Glyceraldehyde 3-phosphate + Nicotinamide adenine dinucleotide + Phosphate <=> 3-Phospho-D-glyceroyl phosphate + H+ + Nicotinamide adenine dinucleotide - reduced  (cytosol)
   Genes: k141_103_29

16. Phosphoglycerate kinase, EC 2.7.2.3
   3-Phospho-D-glycerate + ATP <=> 3-Phospho-D-glyceroyl phosphate + ADP  (cytosol)
   Genes: k141_26_9

17. Glucose 6 phosphate isomerase, EC 5.3.1.9
   Beta D glucose 6 phosphate <=> D-Fructose 6-phosphate  (cytosol)
   Genes: k141_133_48

18. Phosphofructokinase, EC 2.7.1.11
   ATP + D-Fructose 6-phosphate => ADP + D-Fructose 1,6-bisphosphate + H+  (cytosol)
   Genes: k141_133_77 or k141_168_37 or k141_85_47 or k141_9_20 or (k141_133_77 and k141_9_20)

19. Fructose-bisphosphatase, EC 3.1.3.11
   D-Fructose 1,6-bisphosphate + H2O => D-Fructose 6-phosphate + Phosphate  (cytosol)
   Genes: k141_121_61 or k141_161_52 or k141_85_8 or k141_97_205

20. Glucose-6-phosphateisomerase,glycosome
   Alpha-D-glucose 6 phosphate <=> D-Fructose 6-phosphate  (cytosol)
   Genes: k141_133_48

21. Glucose-1-phosphatase, EC 3.1.3.10
   D-Glucose 1-phosphate + H2O => D-Glucose + Phosphate  (periplasm)
   Genes: k141_83_34

22. Glycine-cleavage complex, EC 1.8.1.4
   Dihydrolipolprotein H2S2X + Nicotinamide adenine dinucleotide => H+ + Lipoylprotein S2X + Nicotinamide adenine dinucleotide - reduced  (cytosol)
   Genes: k141_51_31 or k141_53_48 or (k141_146_26 and k141_161_21 and k141_51_31)

23. Glucose-1-phosphate adenylyltransferase, EC 2.7.7.27
   ATP + D-Glucose 1-phosphate + H+ => ADPglucose + Diphosphate  (cytosol)
   Genes: k141_28_9

24. Glucokinase/hexokinase (glc-A)
   ATP + Alpha D-glucose => ADP + Alpha-D-glucose 6 phosphate + H+  (cytosol)
   Genes: k141_103_2 or k141_116_5

25. Phosphoglucomutase, EC 5.4.2.2, 5.4.2.5
   D-Glucose 1-phosphate <=> Alpha-D-glucose 6 phosphate  (cytosol)
   Genes: k141_140_65

26. Phosphoenolpyruvate carboxykinase (GTP), EC 4.1.1.32
   GTP + Oxaloacetate => CO2 + GDP + Phosphoenolpyruvate  (cytosol)
   Genes: k141_171_41

27. Phosphoglycerate mutase, EC 5.4.2.1, 5.4.2.11, 5.4.2.12
   D-Glycerate 2-phosphate <=> 3-Phospho-D-glycerate  (cytosol)
   Genes: k141_119_19 or k141_16_15 or k141_23_70 or k141_9_17 or (k141_16_15 and k141_9_17)

28. 1,4-alpha-glucan branching enzyme (glycogen -> bglycogen), EC 2.4.1.18
   Glycogen C6H10O5 => Branching glycogen  (cytosol)
   Genes: k141_107_251 or k141_75_76

29. Glycogen debranching enzyme (bglycogen -> glycogen), EC 2.4.1.18
   Branching glycogen => Glycogen C6H10O5  (cytosol)
   Genes: k141_123_4 or k141_48_1

Subsystem: Glycolysis / Gluconeogenesis